1225197.5 (emmamglass/PATHGENN): Streptomycin biosynthesis
Organism: Streptococcus mutans B04Sm5
6 reactions and 6 genes.
The model file names no subsystems; reactions are grouped by the subsystem or pathway that their identifiers have in BiGG, VMH, KEGG or MetaCyc, so a group may be only a fragment of its pathway.
Gene identifiers with a prefix, such as smut:SMUGS5_02385, appear to be sequence matches in KEGG and can belong to other species.

reaction | equation | compartment | EC | gene rule | PMID
Hexokinase | ATP + D-Glucose <-> ADP + H+ + D-glucose-6-phosphate | cytosol | 2.7.1.1, 2.7.1.2 | smut:SMUGS5_02385 | -
Myo-Inositol-1(Or 4)-Monophosphatase | Inositol 3-phosphate + H2O -> Phosphate + L-Inositol | cytosol | 3.1.3.25 | smj:SMULJ23_0900 | -
Dttp:Alpha-D-Glucose-1-Phosphate Thymidylyltransferase | Glucose-1-phosphate + TTP <-> PPi + dTDPglucose | cytosol | 2.7.7.24 | smu:SMU_1461 | -
Dtdp-Glucose 4,6-Dehydratase | dTDPglucose -> H2O + dTDP-4-oxo-6-deoxy-D-glucose | cytosol | 4.2.1.46 | smc:SmuNN2025_0649 | -
dTDP-4-dehydro-6-deoxy-D-glucose 3,5-epimerase | dTDP-4-oxo-6-deoxy-D-glucose <-> dTDP-4-oxo-L-rhamnose | cytosol | 5.1.3.13 | smj:SMULJ23_0654 | -
Dtdp-4-Dehydrorhamnose Reductase | dTDP-4-oxo-L-rhamnose + NADPH + H+ <-> dTDP-rhamnose + NADP | cytosol | 1.1.1.133 | smut:SMUGS5_03645 | -